fluoroacetate and fluorothreonine biosynthesis in an organism or community that the file does not name
Subsystem of filtered-Reactions.tbl (DriesClose/Validation-PaRMMoSaHN), a genome-scale metabolic model of an organism or community that the file does not name. It holds 11 reactions and 2 genes.

- Phosphate + Adenosine <=> Adenine + Ribose 1-phosphate in the cytosol. Adenosine:phosphate alpha-D-ribosyltransferase (EC 2.4.2.1), encoded by MAHDIM_05750. KEGG R01561; MetaNetX MNXR103343.
- Phosphate + Deoxyadenosine <=> Adenine + deoxyribose-1-phosphate in the cytosol. Deoxyadenosine:orthophosphate ribosyltransferase (EC 2.4.2.1), encoded by MAHDIM_05750. KEGG R02557; MetaNetX MNXR103344.
- Phosphate + Deoxyguanosine <=> Guanine + deoxyribose-1-phosphate in the cytosol. Deoxyguanosine:orthophosphate ribosyltransferase (EC 2.4.2.2, 2.4.2.4), encoded by MAHDIM_05750 or MAHDIM_07850. KEGG R01969; MetaNetX MNXR103346.
- Phosphate + Guanosine <=> Ribose 1-phosphate + Guanine in the cytosol. guanosine:phosphate alpha-D-ribosyltransferase (EC 2.4.2.1), encoded by MAHDIM_05750. KEGG R02147; MetaNetX MNXR103345.
- Phosphate + Inosine <=> Ribose 1-phosphate + HYXN in the cytosol. inosine:phosphate alpha-D-ribosyltransferase (EC 2.4.2.1), encoded by MAHDIM_05750. KEGG R01863; MetaNetX MNXR103347.
- Phosphate + Deoxyinosine <=> HYXN + deoxyribose-1-phosphate in the cytosol. Deoxyinosine:orthophosphate ribosyltransferase (EC 2.4.2.2, 2.4.2.4), encoded by MAHDIM_05750 or MAHDIM_07850. KEGG R02748; MetaNetX MNXR103348.
- Phosphate + Deoxyuridine <=> Uracil + deoxyribose-1-phosphate in the cytosol. deoxyuridine:orthophosphate 2-deoxy-D-ribosyltransferase (EC 2.4.2.2, 2.4.2.4), encoded by MAHDIM_05750 or MAHDIM_07850. KEGG R02484; MetaNetX MNXR97818.
- Phosphate + Nebularine <=> Ribose 1-phosphate + Purine in the cytosol. purine-nucleoside:phosphate ribosyltransferase (EC 2.4.2.1), encoded by MAHDIM_05750. KEGG R08368; MetaNetX MNXR103350.
- Phosphate + N-Ribosylnicotinamide => H+ + Ribose 1-phosphate + Nicotinamide in the cytosol. N-Ribosylnicotinamide:orthophosphate ribosyltransferase (EC 2.4.2.1), encoded by MAHDIM_05750. KEGG R02294; MetaNetX MNXR103048.
- Phosphate + Nicotinate D-ribonucleoside => H+ + Ribose 1-phosphate + Niacin in the cytosol. Nicotinate D-ribonucleoside:orthophosphate ribosyltransferase (EC 2.4.2.1), encoded by MAHDIM_05750. KEGG R02295; MetaNetX MNXR102011.
- Phosphate + Xanthosine => Ribose 1-phosphate + XAN in the cytosol. Xanthosine:orthophosphate ribosyltransferase (EC 2.4.2.1), encoded by MAHDIM_05750. KEGG R02297; MetaNetX MNXR103349.

Genes: MAHDIM_05750, MAHDIM_07850